all_models_refined (auz107/DS_Lab): Salvage Pathway
Organism: Mus musculus
3 reactions and 2 genes.

- Adenine + 5-Phospho-alpha-D-ribose 1-diphosphate => AMP C10H12N5O7P + Diphosphate in the cytosol. Adenine phosphoribosyltransferase (EC 2.4.2.7, 2.4.2.8), encoded by Aprt.
- Guanine + 5-Phospho-alpha-D-ribose 1-diphosphate => GMP C10H12N5O8P + Diphosphate in the cytosol. Guanine phosphoribosyltransferase (EC 2.4.2.22, 2.4.2.7, 2.4.2.8), encoded by Hprt1.
- Hypoxanthine + 5-Phospho-alpha-D-ribose 1-diphosphate => IMP C10H11N4O8P + Diphosphate in the cytosol. Hypoxanthine phosphoribosyltransferase (Hypoxanthine) (EC 2.4.2.8), encoded by Hprt1.